One subsystem of AGORA2 Lactobacillus johnsonii FI9785, a genome-scale metabolic model of Lactobacillus johnsonii FI9785, version 2.01: 16 reactions and 24 genes.
Reactions are grouped by the subsystem they have in other AGORA2 strains.

reaction | equation | compartment | EC | gene rule | PMID
Deoxyribokinase | ATP + 2-deoxy-D-ribose → 2-deoxy-D-ribose 5-phosphate(2-) + ADP + H+ | cytoplasm | 2.7.1.15 | WP_012845870.1 or FI9785_RS02780 | -
beta-D-Glucose-6-phosphateNADP+ 1-oxoreductase | beta-D-glucose 6-phosphate + NADP+ ⇌ 6-phospho-D-glucono-1,5-lactone + H+ + NADPH | cytoplasm | 1.1.1.49 | 633699.4.421_46.peg | -
6-Phosphogluconolactonase | 6-phospho-D-glucono-1,5-lactone + H2O → 6-Phospho-D-gluconate + H+ | cytoplasm | 3.1.1.31 | 633699.4.1303_32.peg | -
Phosphogluconate Dehydrogenase | 6-Phospho-D-gluconate + NADP+ → CO2 + NADPH + D-ribulose 5-phosphate(2-) | cytoplasm | 1.1.1.351, 1.1.1.44 | 633699.4.1733_18.peg | -
Ribulose 5-Phosphate 3-Epimerase | D-ribulose 5-phosphate(2-) ⇌ D-xylulose 5-phosphate(2-) | cytoplasm | 5.1.3.1 | FI9785_RS03195 or WP_012845929.1 | -
D-xylulose-5-phosphate:thiamin diphosphate glycolaldehydetransferase | H+ + Thiamine diphosphate + D-xylulose 5-phosphate(2-) ⇌ alpha,beta-Dihydroxyethyl-ThDP + Glyceraldehyde 3-phosphate | cytoplasm | - | WP_012845680.1 | -
D-Xylulose 5-phosphate D-glyceraldehyde-3-phosphate-lyase | phosphate + D-xylulose 5-phosphate(2-) → Acetyl phosphate + Glyceraldehyde 3-phosphate + H2O | cytoplasm | 4.1.2.22 | FI9785_RS02825 or WP_012845878.1 | -
Ribose-5-Phosphate Isomerase | alpha-D-Ribose 5-phosphate ⇌ D-ribulose 5-phosphate(2-) | cytoplasm | 5.3.1.6 | 633699.4.1459_39.peg or 633699.4.580_39.peg | -
glucose 6-phosphate dehydrogenase | D-Glucose 6-phosphate + NADP+ → 6-phospho-D-glucono-1,5-lactone + H+ + NADPH | cytoplasm | - | 633699.4.421_46.peg | -
gluconokinase | ATP + D-gluconate → 6-Phospho-D-gluconate + ADP + H+ | cytoplasm | 2.7.1.12 | FI9785_RS01740 or FI9785_RS01740 | -
ATP:Sedoheptulose 1-Phosphotransferase | Sedoheptulose + ATP ⇌ Sedoheptulose 1-phosphate + ADP + H+ | cytoplasm | 2.7.1.3 | FI9785_RS07570 | -
ATPSedoheptulose 7-phosphate 1-phosphotransferase | ATP + Sedoheptulose 7-phosphate → ADP + H+ + Sedoheptulose 1,7-bisphosphate | cytoplasm | 2.7.1.11 | FI9785_RS05085 or FI9785_RS08410 or FI9785_RS08415 | -
Sedoheptulose 1,7-bisphosphate D-glyceraldehyde-3-phosphate-lyase | Sedoheptulose 1,7-bisphosphate ⇌ Dihydroxyacetone phosphate + D-Erythrose 4-phosphate | cytoplasm | 4.1.2.13 | FI9785_RS02290 | -
Phosphopentomutase | alpha-D-Ribose 1-phosphate ⇌ alpha-D-Ribose 5-phosphate | cytoplasm | 5.4.2.-, 5.4.2.2, 5.4.2.7 | WP_012845587.1 or FI9785_RS01090 | -
Phosphoribosylpyrophosphate Synthetase | ATP + alpha-D-Ribose 5-phosphate ⇌ AMP + H+ + 5-Phospho-alpha-D-ribose 1-diphosphate | cytoplasm | 2.7.6.1 | WP_012845582.1 or WP_004896145.1 or FI9785_RS00470 or FI9785_RS01065 | -
Ribokinase | ATP + D-ribose → ADP + H+ + alpha-D-Ribose 5-phosphate | cytoplasm | 2.7.1.15 | FI9785_RS02780 or WP_012845870.1 | -

Subsystem: Pentose phosphate pathway